One subsystem of Path2Models BMID000000141832, a genome-scale metabolic model of Leptospira interrogans serogroup Icterohaemorrhagiae serovar Lai (strain 56601): 19 reactions and 31 genes.
The model assigns no subsystems; reactions are grouped by the KEGG pathway of their KEGG reaction, so a group may be only a fragment of its pathway. Arrows are two-way because the pipeline did not curate directions.

1. CDP-diacylglycerol:L-serine 3-phosphatidyltransferase, EC 2.7.8.8
   H(+) + CMP + 3-sn-phosphatidyl-L-serine <-> a CDP-diacylglycerol + L-serine  (intracellular)
   Genes: LA_1451 or MetaCyc_GJBB_1155_MONOMER

2. CTP:phosphatidate cytidyltransferase, EC 2.7.7.41
   H(+) + diphosphate(3-) + a CDP-diacylglycerol <-> H(+) + a 1,2-diacylglycerol-3-phosphate + CTP(3-)  (intracellular)
   Genes: LA_3293 or MetaCyc_GJBB_2629_MONOMER

3. acyl-CoA:1-acyl-sn-glycerol-3-phosphate 2-O-acyltransferase, EC 2.3.1.51
   a 1,2-diacylglycerol-3-phosphate + CoA <-> 1-acyl-sn-glycerol 3-phosphate + acyl-CoA  (intracellular)
   Genes: LA_2955 or MetaCyc_GJBB_74_MONOMER

4. acyl-CoA:sn-glycerol-3-phosphate 1-O-acyltransferase, EC 2.3.1.15
   CoA + 1-acyl-sn-glycerol 3-phosphate <-> acyl-CoA + sn-glycerol 3-phosphate(2-)  (intracellular)
   Genes: LA_1264 or LA_1304 or MetaCyc_GJBB_1022_MONOMER

5. sn-Glycero-3-phosphoethanolamine glycerophosphohydrolase, EC 3.1.4.2, 3.1.4.46
   H2O + sn-glycero-3-phosphoethanolamine zwitterion <-> H(+) + ethanolamine + sn-glycerol 3-phosphate(2-)  (intracellular)
   Genes: LA_0339 or LA_3980

6. L-1-phosphatidylethanolamine:L-serine phosphatidyltransferase, EC 2.7.8.29
   ethanolamine + 3-sn-phosphatidyl-L-serine <-> sn-glycero-3-phosphoethanolamine zwitterion + L-serine  (intracellular)
   Genes: LA_2616

7. 1-Acyl-sn-glycero-3-phosphoethanolamine aldehydohydrolase, EC 3.1.1.5
   H2O + 1-acyl-sn-glycero-3-phosphoethanolamine <-> H(+) + sn-glycero-3-phosphoethanolamine zwitterion + fatty acid anion  (intracellular)
   Genes: LA_3604

8. L-2-Lysophosphatidylethanolamine aldehydohydrolase, EC 3.1.1.5
   H2O + 2-acyl-sn-glycero-3-phosphoethanolamine <-> sn-glycero-3-phosphoethanolamine zwitterion + fatty acid anion  (intracellular)
   Genes: LA_3604

9. R02744, EC 3.1.1.5
   H2O + 2-acylglycerophosphocholine <-> H(+) + L-alpha-glycerophosphocholine + fatty acid anion  (intracellular)
   Genes: LA_3604 or MetaCyc_GJBB_753_MONOMER or MetaCyc_GJBB_2871_MONOMER

10. 1-Acyl-sn-glycero-3-phosphocholine acylhydrolase, EC 3.1.1.4, 3.1.1.5
   H2O + 1-acylglycerophosphocholine <-> L-alpha-glycerophosphocholine + fatty acid anion  (intracellular)
   Genes: LA_3604

11. sn-Glycero-3-phosphocholine glycerophosphohydrolase, EC 3.1.4.2, 3.1.4.46
   H2O + L-alpha-glycerophosphocholine <-> H(+) + sn-glycerol 3-phosphate(2-) + choline  (intracellular)
   Genes: LA_0339 or LA_3980

12. sn-Glycerol-3-phosphate:NAD+ 2-oxidoreductase, EC 1.1.1.261, 1.1.1.8, 1.1.1.94
   H(+) + NADH(2-) + glycerone phosphate <-> sn-glycerol 3-phosphate(2-) + NAD(+)  (intracellular)
   Genes: LA_3939 or MetaCyc_GJBB_899_MONOMER or MetaCyc_GJBB_1816_MONOMER or MetaCyc_GJBB_1837_MONOMER or MetaCyc_GJBB_3379_MONOMER

13. sn-Glycerol-3-phosphate:NADP+ 2-oxidoreductase, EC 1.1.1.261, 1.1.1.94
   H(+) + NADPH + glycerone phosphate <-> NADP(+) + sn-glycerol 3-phosphate(2-)  (intracellular)
   Genes: LA_3939 or MetaCyc_GJBB_899_MONOMER or MetaCyc_GJBB_1816_MONOMER or MetaCyc_GJBB_1837_MONOMER or MetaCyc_GJBB_3122_MONOMER or MetaCyc_GJBB_3379_MONOMER

14. sn-Glycerol-3-phosphate:(acceptor) 2-oxidoreductase, EC 1.1.5.3, 1.1.99.5
   H(+) + sn-glycerol 3-phosphate(2-) + FAD <-> H(+) + FADH2 + glycerone phosphate  (intracellular)
   Genes: LA_2236 or LA_2261

15. CTP:sn-glycerol-3-phosphate cytidylyltransferase, EC 2.7.7.39
   H(+) + diphosphate(3-) + CDP-glycerol(2-) <-> H(+) + CTP(3-) + sn-glycerol 3-phosphate(2-)  (intracellular)
   Genes: LA_2410 or MetaCyc_GJBB_1966_MONOMER

16. CDP-diacylglycerol:sn-glycerol-3-phosphate 3-phosphatidyltransferase, EC 2.7.8.5
   H(+) + CMP + 3-(3-sn-phosphatidyl)-sn-glycerol 1-phosphate <-> a CDP-diacylglycerol + sn-glycerol 3-phosphate(2-)  (intracellular)
   Genes: LA_1139 or LA_2001 or MetaCyc_GJBB_922_MONOMER or MetaCyc_GJBB_1611_MONOMER

17. Phosphatidylglycerophosphate phosphohydrolase, EC 3.1.3.27
   H2O + 3-(3-sn-phosphatidyl)-sn-glycerol 1-phosphate <-> sn-glycerol 3-phosphate(2-) + phosphate  (intracellular)

18. Phsophatidyl-L-serine carboxy-lyase, EC 4.1.1.65
   H(+) + 3-sn-phosphatidyl-L-serine <-> CO(2) + sn-glycero-3-phosphoethanolamine zwitterion  (intracellular)
   Genes: LA_2616 or MetaCyc_GJBB_2137_MONOMER

19. Geranylgeranyl diphosphate:sn-glyceryl phosphate geranylgeranyltransferase, EC 2.5.1.41
   diphosphate(3-) + sn-3-O-(geranylgeranyl)glycerol 1-phosphate(2-) <-> sn-glycerol 1-phosphate(2-) + Geranylgeranyl diphosphate  (intracellular)
   Genes: MetaCyc_GJBB_1900_MONOMER

Subsystem: Glycerophospholipid metabolism